Reactions with no subsystem in an organism or community that the file does not name (part 1 of 9)
Subsystem of agita_genomic (mishakula-group/Dechloromonas_agitata_GSM), a genome-scale metabolic model of an organism or community that the file does not name. It holds 69 reactions and 47 genes.

- => Final Fraction Reaction Metabolite + 10 agitata_IDPh_agitata_c upper bound + 10 agitata_rxn00003_agitata_c0_agitata_c lower bound + 10 agitata_rxn00004_agitata_c0_agitata_c lower bound + 10 agitata_rxn00004_agitata_c0_agitata_c upper bound + 10 agitata_CAT_agitata_c upper bound + 10 agitata_GLXCBL_agitata_c upper bound + 10 agitata_PDHam1hi_agitata_c lower bound + 10 agitata_rxn00012_agitata_c0_agitata_c lower bound + 10 agitata_rxn00012_agitata_c0_agitata_c upper bound + 10 agitata_HXAD_agitata_c upper bound + 10 agitata_rxn00019_agitata_c0_agitata_c upper bound + 10 agitata_PPBNGS_agitata_c upper bound + 10 agitata_HMBS_agitata_c upper bound + 10 agitata_ATPM_agitata_c upper bound + 10 agitata_rxn00068_agitata_c0_agitata_c lower bound + 10 agitata_rxn00071_agitata_c0_agitata_c lower bound + 10 agitata_NADDP_agitata_c upper bound + 10 agitata_NADK_agitata_c upper bound + 10 agitata_rxn00078_agitata_c0_agitata_c upper bound + 10 agitata_NADTRHD_agitata_c lower bound + 10 agitata_NADTRHD_agitata_c upper bound + 10 agitata_GLUS_nadph_agitata_c lower bound + 10 agitata_N2PH_agitata_c upper bound + 10 agitata_ADK1_agitata_c lower bound + 10 agitata_ADK1_agitata_c upper bound + 10 agitata_DPCOAK_agitata_c upper bound + 10 agitata_HCO3E_agitata_c lower bound + 10 agitata_HCO3E_agitata_c upper bound + 10 agitata_rxn00103_agitata_c0_agitata_c upper bound + 10 agitata_rxn00104_agitata_c0_agitata_c lower bound + 10 agitata_rxn00104_agitata_c0_agitata_c upper bound + 10 agitata_ANNAT_agitata_c lower bound + 10 agitata_ANNAT_agitata_c upper bound + 10 agitata_PPA2_agitata_c upper bound + 10 agitata_rxn00107_agitata_c0_agitata_c lower bound + 10 agitata_rxn00107_agitata_c0_agitata_c upper bound + 10 agitata_rxn00108_agitata_c0_agitata_c lower bound + 10 agitata_rxn00108_agitata_c0_agitata_c upper bound + 10 agitata_CPS_agitata_c upper bound + 10 agitata_NDPK2_agitata_c lower bound + 10 agitata_NDPK2_agitata_c upper bound + 10 agitata_UMPK_agitata_c lower bound + 10 agitata_UMPK_agitata_c upper bound + 10 agitata_NDP8ex_agitata_c upper bound + 10 agitata_FADDP_agitata_c upper bound + 10 agitata_AFAT_agitata_c lower bound + 10 agitata_AFAT_agitata_c upper bound + 10 agitata_MATm_agitata_c upper bound + 10 agitata_ACPCS_agitata_c lower bound + 10 agitata_ACPCS_agitata_c upper bound + 10 agitata_rxn00131_agitata_c0_agitata_c upper bound + 10 agitata_NTD7_agitata_c upper bound + 10 agitata_NADS1_agitata_c upper bound + 10 agitata_ADPT_agitata_c lower bound + 10 agitata_rxn00145_agitata_c0_agitata_c upper bound + 10 agitata_rxn00146_agitata_c0_agitata_c upper bound + 10 agitata_PPS_agitata_c upper bound + 10 agitata_PYK_agitata_c lower bound + 10 agitata_rxn00149_agitata_c0_agitata_c upper bound + 10 agitata_PPDK_agitata_c upper bound + 10 agitata_PDH_agitata_c upper bound + 10 agitata_MALDDH_agitata_c upper bound + 10 agitata_MDHC_nadp_hr_agitata_c upper bound + 10 agitata_OAADC_agitata_c upper bound + 10 agitata_SERD_L_agitata_c upper bound + 10 agitata_rxn00172_agitata_c0_agitata_c lower bound + 10 agitata_rxn00172_agitata_c0_agitata_c upper bound + 10 agitata_PTAr_agitata_c lower bound + 10 agitata_PTAr_agitata_c upper bound + 10 agitata_MCD_agitata_c upper bound + 10 agitata_ACS_agitata_c upper bound + 10 agitata_r0068_agitata_c upper bound + 10 agitata_ACACT1_agitata_c lower bound + 10 agitata_ACACT1_agitata_c upper bound + 10 agitata_GLU5K_agitata_c lower bound + 10 agitata_GLU5K_agitata_c upper bound + 10 agitata_GDH_agitata_c lower bound + 10 agitata_PUTA3_agitata_c upper bound + 10 agitata_rxn00186_agitata_c0_agitata_c upper bound + 10 agitata_GALh_agitata_c upper bound + 10 agitata_GAM_agitata_c upper bound + 10 agitata_DNGALh_agitata_c upper bound + 10 agitata_ALATA_L_agitata_c lower bound + 10 agitata_ALATA_L_agitata_c upper bound + 10 agitata_ACGS_agitata_c upper bound + 10 agitata_rxn00196_agitata_c0_agitata_c lower bound + 10 agitata_rxn00196_agitata_c0_agitata_c upper bound + 10 agitata_ICDHhr_agitata_c upper bound + 10 agitata_r0082_agitata_c upper bound + 10 agitata_rxn00202_agitata_c0_agitata_c lower bound + 10 agitata_rxn00202_agitata_c0_agitata_c upper bound + 10 agitata_OXGDC_agitata_c upper bound + 10 agitata_rxn00206_agitata_c0_agitata_c upper bound + 10 agitata_rxn00211_agitata_c0_agitata_c lower bound + 10 agitata_rxn00211_agitata_c0_agitata_c upper bound + 10 agitata_rxn00212_agitata_c0_agitata_c upper bound + 10 agitata_rxn00213_agitata_c0_agitata_c lower bound + 10 agitata_rxn00213_agitata_c0_agitata_c upper bound + 10 agitata_rxn00214_agitata_c0_agitata_c lower bound + 10 agitata_rxn00214_agitata_c0_agitata_c upper bound + 10 agitata_HEX1_agitata_c upper bound + 10 agitata_ACKr_agitata_c lower bound + 10 agitata_ACKr_agitata_c upper bound + 10 agitata_r0097_agitata_c upper bound + 10 agitata_AMID4_agitata_c upper bound + 10 agitata_ATGDm_agitata_c lower bound + 10 agitata_ATGDm_agitata_c upper bound + 10 agitata_rxn00238_agitata_c0_agitata_c lower bound + 10 agitata_rxn00238_agitata_c0_agitata_c upper bound + 10 agitata_GK1_agitata_c lower bound + 10 agitata_GK1_agitata_c upper bound + 10 agitata_NTP3_agitata_c upper bound + 10 agitata_PPGPPDP_agitata_c upper bound + 10 agitata_PPCK_agitata_c lower bound + 10 agitata_PPCK_agitata_c upper bound + 10 agitata_MDH_agitata_c lower bound + 10 agitata_MDH_agitata_c upper bound + 10 agitata_PPC_agitata_c lower bound + 10 agitata_rxn00255_agitata_c0_agitata_c lower bound + 10 agitata_rxn00255_agitata_c0_agitata_c upper bound + 10 agitata_CS_agitata_c lower bound + 10 agitata_ASPATh_agitata_c lower bound + 10 agitata_ASPATh_agitata_c upper bound + 10 agitata_ASPO1_agitata_c upper bound + 10 agitata_MOX_agitata_c upper bound + 10 agitata_AGTi_agitata_c upper bound + 10 agitata_ALAR_agitata_c lower bound + 10 agitata_ALAR_agitata_c upper bound + 10 agitata_SUCLm_agitata_c lower bound + 10 agitata_SUCLm_agitata_c upper bound + 10 agitata_rxn00286_agitata_c0_agitata_c lower bound + 10 agitata_rxn00286_agitata_c0_agitata_c upper bound + 10 agitata_MCITL2_agitata_c lower bound + 10 agitata_MCITL2_agitata_c upper bound + 10 agitata_rxn00293_agitata_c0_agitata_c lower bound + 10 agitata_rxn00293_agitata_c0_agitata_c upper bound + 10 agitata_UAG4E_agitata_c lower bound + 10 agitata_UAG4E_agitata_c upper bound + 10 agitata_rxn00298_agitata_c0_agitata_c lower bound + 10 agitata_rxn00298_agitata_c0_agitata_c upper bound + 10 agitata_GTPCI_agitata_c upper bound + 10 agitata_GTPCII2_agitata_c upper bound + 10 agitata_NTPP2_agitata_c upper bound + 10 agitata_rxn00302_agitata_c0_agitata_c upper bound + 10 agitata_GTPDPK_agitata_c upper bound + 10 agitata_GTPOPm_agitata_c lower bound + 10 agitata_PEPCK_re_agitata_c upper bound + 10 agitata_SUCOAS1m_agitata_c upper bound + 10 agitata_DAPDC_agitata_c upper bound + 10 agitata_LYSDC_agitata_c upper bound + 10 agitata_MALS_agitata_c lower bound + 10 agitata_ICL_agitata_c lower bound + 10 agitata_ICL_agitata_c upper bound + 10 agitata_ASPK_agitata_c lower bound + 10 agitata_ASPK_agitata_c upper bound + 10 agitata_ASPO6_agitata_c upper bound + 10 agitata_ASNS2_agitata_c upper bound + 10 agitata_ASNN_agitata_c upper bound + 10 agitata_ASP1DC_agitata_c upper bound + 10 agitata_ASPT_agitata_c upper bound + 10 agitata_GTHS_agitata_c upper bound + 10 agitata_PAPSSH_agitata_c upper bound + 10 agitata_NTD4_agitata_c upper bound + 10 agitata_CYTK1_agitata_c upper bound + 10 agitata_SADT_agitata_c lower bound + 10 agitata_SADT_agitata_c upper bound + 10 agitata_ACP1_FMN_agitata_c upper bound + 10 agitata_RBFK_agitata_c upper bound + 10 agitata_ARGN_agitata_c upper bound + 10 agitata_DCTPD2_agitata_c upper bound + 10 agitata_NTP5_agitata_c upper bound + 10 agitata_NDPK3_agitata_c lower bound + 10 agitata_NDPK3_agitata_c upper bound + 10 agitata_CTPS1_agitata_c upper bound + 10 agitata_PYK4_agitata_c lower bound + 10 agitata_CTPS2_agitata_c upper bound + 10 agitata_CBPS_agitata_c upper bound + 10 agitata_ASNS1_agitata_c upper bound + 10 agitata_rxn00417_agitata_c0_agitata_c lower bound + 10 agitata_rxn00417_agitata_c0_agitata_c upper bound + 10 agitata_PSP_agitata_c upper bound + 10 agitata_SAT_agitata_c upper bound + 10 agitata_SERR_agitata_c lower bound + 10 agitata_SERR_agitata_c upper bound + 10 agitata_SERHL_agitata_c lower bound + 10 agitata_SERHL_agitata_c upper bound + 10 agitata_ALDD1_agitata_c upper bound + 10 agitata_TDP_agitata_c upper bound + 10 agitata_TMPK_agitata_c upper bound + 10 agitata_r0163_agitata_c upper bound + 10 agitata_rxn00442_agitata_c0_agitata_c lower bound + 10 agitata_rxn00451_agitata_c0_agitata_c lower bound + 10 agitata_rxn00451_agitata_c0_agitata_c upper bound + 10 agitata_AHSERL_agitata_c upper bound + 10 agitata_METGL_agitata_c upper bound + 10 agitata_ENO_agitata_c lower bound + 10 agitata_ENO_agitata_c upper bound + 10 agitata_PYK2_agitata_c lower bound + 10 agitata_UAGCVT_agitata_c upper bound + 10 agitata_NTPP8_agitata_c upper bound + 10 agitata_ORNTA_agitata_c lower bound + 10 agitata_ORNTA_agitata_c upper bound + 10 agitata_TRPS2_agitata_c upper bound + 10 agitata_TRPTA_agitata_c lower bound + 10 agitata_TRPTA_agitata_c upper bound + 10 agitata_AROH_agitata_c upper bound + 10 agitata_rxn00493_agitata_c0_agitata_c lower bound + 10 agitata_rxn00493_agitata_c0_agitata_c upper bound + 10 agitata_PSPPS_agitata_c upper bound + 10 agitata_LDH_L_agitata_c lower bound + 10 agitata_LDH_L_agitata_c upper bound + 10 agitata_rxn00502_agitata_c0_agitata_c upper bound + 10 agitata_rxn00504_agitata_c0_agitata_c upper bound + 10 agitata_ALDD2x_agitata_c upper bound + 10 agitata_ALDD2y_agitata_c upper bound + 10 agitata_SSALy_agitata_c upper bound + 10 agitata_GLYCLTDx_agitata_c upper bound + 10 agitata_ITPA_agitata_c upper bound + 10 agitata_NTPP9_agitata_c upper bound + 10 agitata_NDPK9_agitata_c lower bound + 10 agitata_NDPK9_agitata_c upper bound + 10 agitata_PYK5_agitata_c lower bound + 10 agitata_r0354_agitata_c upper bound + 10 agitata_rxn00519_agitata_c0_agitata_c upper bound + 10 agitata_rxn00520_agitata_c0_agitata_c upper bound + 10 agitata_TYRTA_agitata_c lower bound + 10 agitata_TYRTA_agitata_c upper bound + 10 agitata_rxn00532_agitata_c0_agitata_c lower bound + 10 agitata_rxn00532_agitata_c0_agitata_c upper bound + 10 agitata_ACCOAC_agitata_c upper bound + 10 agitata_ALCD2ir_agitata_c upper bound + 10 agitata_rxn00545_agitata_c0_agitata_c upper bound + 10 agitata_rxn00547_agitata_c0_agitata_c upper bound + 10 agitata_rxn00549_agitata_c0_agitata_c upper bound + 10 agitata_rxn00551_agitata_c0_agitata_c upper bound + 10 agitata_rxn00554_agitata_c0_agitata_c upper bound + 10 agitata_rxn00555_agitata_c0_agitata_c lower bound + 10 agitata_rxn00555_agitata_c0_agitata_c upper bound + 10 agitata_rxn00556_agitata_c0_agitata_c upper bound + 10 agitata_rxn00557_agitata_c0_agitata_c upper bound + 10 agitata_rxn00558_agitata_c0_agitata_c lower bound + 10 agitata_rxn00558_agitata_c0_agitata_c upper bound + 10 agitata_rxn00559_agitata_c0_agitata_c lower bound + 10 agitata_rxn00559_agitata_c0_agitata_c upper bound + 10 agitata_CYSDS_agitata_c upper bound + 10 agitata_rxn00567_c0 lower bound + 10 agitata_NTRIR2y_agitata_c lower bound + 10 agitata_NITR_agitata_c lower bound + 10 agitata_rxn00572_agitata_c0_agitata_c lower bound + 10 agitata__3OXCOAT_agitata_c lower bound + 10 agitata_MMM2_agitata_c lower bound + 10 agitata_MMM2_agitata_c upper bound + 10 agitata_G6PDH2er_agitata_c lower bound + 10 agitata_G6PDH2er_agitata_c upper bound + 10 agitata_G3PD2_agitata_c lower bound + 10 agitata_G3PD2_agitata_c upper bound + 10 agitata_SULR_agitata_c lower bound + 10 agitata_KHK_agitata_c upper bound + 10 agitata_rxn00635_agitata_c0_agitata_c upper bound + 10 agitata_rxn00638_agitata_c0_agitata_c lower bound + 10 agitata_rxn00638_agitata_c0_agitata_c upper bound + 10 agitata_MAN1PT_agitata_c upper bound + 10 agitata_GCL_agitata_c upper bound + 10 agitata_CYSAT_agitata_c lower bound + 10 agitata_CYSAT_agitata_c upper bound + 10 agitata_CYSS_agitata_c upper bound + 10 agitata_AMPTASECG_agitata_c upper bound + 10 agitata_rxn00651_agitata_c0_agitata_c upper bound + 10 agitata_rxn00652_agitata_c0_agitata_c lower bound + 10 agitata_rxn00652_agitata_c0_agitata_c upper bound + 10 agitata_ALDD22x_agitata_c lower bound + 10 agitata_ALDD22x_agitata_c upper bound + 10 agitata_BUPN_agitata_c upper bound + 10 agitata_PCNO_agitata_c upper bound + 10 agitata_rxn00669_agitata_c0_agitata_c lower bound + 10 agitata_rxn00669_agitata_c0_agitata_c upper bound + 10 agitata_PCPPTh_agitata_c lower bound + 10 agitata_PCPPTh_agitata_c upper bound + 10 agitata_MMSAD1_agitata_c upper bound + 10 agitata_rxn00674_agitata_c0_agitata_c upper bound + 10 agitata_rxn00675_agitata_c0_agitata_c upper bound + 10 agitata_ACACT10m_agitata_c lower bound + 10 agitata_ACACT10m_agitata_c upper bound + 10 agitata_rxn00678_agitata_c0_agitata_c lower bound + 10 agitata_rxn00678_agitata_c0_agitata_c upper bound + 10 agitata_MCITS_agitata_c lower bound + 10 agitata_DHFR_agitata_c lower bound + 10 agitata_DHFR_agitata_c upper bound + 10 agitata_FTHFLi_agitata_c upper bound + 10 agitata_FTHFD_agitata_c upper bound + 10 agitata_GHMT_agitata_c lower bound + 10 agitata_GHMT_agitata_c upper bound + 10 agitata_METS_agitata_c upper bound + 10 agitata_GLGC_agitata_c lower bound + 10 agitata_GLGC_agitata_c upper bound + 10 agitata_PGMT_agitata_c lower bound + 10 agitata_PGMT_agitata_c upper bound + 10 agitata_NTD2_agitata_c upper bound + 10 agitata_OMPDC_agitata_c upper bound + 10 agitata_ANS2_agitata_c upper bound + 10 agitata_ANS_agitata_c upper bound + 10 agitata_rxn00735_agitata_c0_agitata_c lower bound + 10 agitata_TAL_agitata_c upper bound + 10 agitata_rxn00742_agitata_c0_agitata_c upper bound + 10 agitata_ALKP_agitata_c upper bound + 10 agitata_DHAK_agitata_c upper bound + 10 agitata_TPI_agitata_c lower bound + 10 agitata_TPI_agitata_c upper bound + 10 agitata_GLYCDx_agitata_c lower bound + 10 agitata_GLYCDx_agitata_c upper bound + 10 agitata_ALCD19_agitata_c lower bound + 10 agitata_ALCD19_agitata_c upper bound + 10 agitata_rxn00770_agitata_c0_agitata_c upper bound + 10 agitata_rxn00777_agitata_c0_agitata_c lower bound + 10 agitata_rxn00777_agitata_c0_agitata_c upper bound + 10 agitata_rxn00778_agitata_c0_agitata_c lower bound + 10 agitata_rxn00778_agitata_c0_agitata_c upper bound + 10 agitata_rxn00779_agitata_c0_agitata_c upper bound + 10 agitata_TRIOK_agitata_c upper bound + 10 agitata_GAPD_agitata_c lower bound + 10 agitata_GAPD_agitata_c upper bound + 10 agitata_rxn00785_agitata_c0_agitata_c lower bound + 10 agitata_rxn00785_agitata_c0_agitata_c upper bound + 10 agitata_FBA_agitata_c lower bound + 10 agitata_FBA_agitata_c upper bound + 10 agitata_ATPPRT_agitata_c lower bound + 10 agitata_GLUPRT_agitata_c lower bound + 10 agitata_ANPRT_agitata_c lower bound + 10 agitata_URIH_agitata_c lower bound + 10 agitata_URIH_agitata_c upper bound + 10 agitata_FUM_agitata_c lower bound + 10 agitata_FUM_agitata_c upper bound + 10 agitata_ADSL1r_agitata_c lower bound + 10 agitata_ADSL1r_agitata_c upper bound + 10 agitata_rxn00802_agitata_c0_agitata_c lower bound + 10 agitata_rxn00802_agitata_c0_agitata_c upper bound + 10 agitata_BCTA_glu_h_agitata_c lower bound + 10 agitata_BCTA_glu_h_agitata_c upper bound + 10 agitata_IDIh_agitata_c lower bound + 10 agitata_IDIh_agitata_c upper bound + 10 agitata_NTD11_agitata_c upper bound + 10 agitata_ICH_agitata_c lower bound + 10 agitata_ICH_agitata_c upper bound + 10 agitata_IMPD_agitata_c lower bound + 10 agitata_IMPD_agitata_c upper bound + 10 agitata_HXPRT_agitata_c lower bound + 10 agitata_ADSS_agitata_c upper bound + 10 agitata_NDPK8_agitata_c lower bound + 10 agitata_NDPK8_agitata_c upper bound + 10 agitata_DAPOP_agitata_c lower bound + 10 agitata_r0355_agitata_c upper bound + 10 agitata_rxn00842_agitata_c0_agitata_c upper bound + 10 agitata_ALAALAr_agitata_c upper bound + 10 agitata_CMPA_agitata_c upper bound + 10 agitata_PTRCTA_agitata_c upper bound + 10 agitata_HDH_agitata_c upper bound + 10 agitata_rxn00863_agitata_c0_agitata_c upper bound + 10 agitata_rxn00865_agitata_c0_agitata_c lower bound + 10 agitata_rxn00865_agitata_c0_agitata_c upper bound + 10 agitata_PBUTT_agitata_c lower bound + 10 agitata_PBUTT_agitata_c upper bound + 10 agitata_ACOA40OR_agitata_c upper bound + 10 agitata_rxn00873_agitata_c0_agitata_c upper bound + 10 agitata_ACACT2_agitata_c lower bound + 10 agitata_ACACT2_agitata_c upper bound + 10 agitata_rxn00875_agitata_c0_agitata_c lower bound + 10 agitata_rxn00875_agitata_c0_agitata_c upper bound + 10 agitata_ACGAMK_agitata_c upper bound + 10 agitata_rxn00898_agitata_c0_agitata_c upper bound + 10 agitata_OIVD2_agitata_c upper bound + 10 agitata_IPPS_agitata_c lower bound + 10 agitata_BCTA_val_h_agitata_c lower bound + 10 agitata_BCTA_val_h_agitata_c upper bound + 10 agitata_VPAMTr_agitata_c lower bound + 10 agitata_VPAMTr_agitata_c upper bound + 10 agitata__2DHPFALDL_agitata_c lower bound + 10 agitata_MTHFD_agitata_c lower bound + 10 agitata_MTHFD_agitata_c upper bound + 10 agitata_GLYCL_agitata_c upper bound + 10 agitata_MOHMT_agitata_c lower bound + 10 agitata_MOHMT_agitata_c upper bound + 10 agitata_GMP5N_agitata_c upper bound + 10 agitata_GPAR_agitata_c lower bound + 10 agitata_GMPS_agitata_c upper bound + 10 agitata_GMPS2_agitata_c upper bound + 10 agitata_ADD_agitata_c upper bound + 10 agitata_rxn00934_agitata_c0_agitata_c upper bound + 10 agitata_FACOAE160_agitata_c upper bound + 10 agitata_ACOAR7m_agitata_c lower bound + 10 agitata_ACOA160OR_agitata_c upper bound + 10 agitata_FACOAL160_agitata_c upper bound + 10 agitata_rxn00949_agitata_c0_agitata_c upper bound + 10 agitata_rxn00950_agitata_c0_agitata_c upper bound + 10 agitata_AHHST_agitata_c upper bound + 10 agitata_VNDH_2_agitata_c lower bound + 10 agitata_VNDH_2_agitata_c upper bound + 10 agitata_CHRPL_agitata_c lower bound + 10 agitata_ACONT_agitata_c lower bound + 10 agitata_ACONT_agitata_c upper bound + 10 agitata_ACONTa_agitata_c lower bound + 10 agitata_ACONTa_agitata_c upper bound + 10 agitata_AM6PTh_agitata_c upper bound + 10 agitata_r0360_agitata_c upper bound + 10 agitata_r0361_agitata_c upper bound + 10 agitata_GCALDD_agitata_c lower bound + 10 agitata_GCALDD_agitata_c upper bound + 10 agitata_rxn00985_agitata_c0_agitata_c lower bound + 10 agitata_rxn00985_agitata_c0_agitata_c upper bound + 10 agitata_rxn00986_agitata_c0_agitata_c upper bound + 10 agitata_AACOAT_agitata_c upper bound + 10 agitata_ACACCT_agitata_c lower bound + 10 agitata_ACACCT_agitata_c upper bound + 10 agitata_rxn00991_agitata_c0_agitata_c upper bound + 10 agitata_rxn00993_agitata_c0_agitata_c lower bound + 10 agitata_rxn01000_agitata_c0_agitata_c upper bound + 10 agitata_UGE_agitata_c lower bound + 10 agitata_UGE_agitata_c upper bound + 10 agitata_GLYCDH_1_agitata_c lower bound + 10 agitata_GLYCDH_1_agitata_c upper bound + 10 agitata_ASPCT_agitata_c lower bound + 10 agitata_ASPCT_agitata_c upper bound + 10 agitata_OCBT_agitata_c upper bound + 10 agitata_MTAP_agitata_c lower bound + 10 agitata_MTAP_agitata_c upper bound + 10 agitata_BZDH_agitata_c lower bound + 10 agitata_BZDH_agitata_c upper bound + 10 agitata_XYLR_agitata_c lower bound + 10 agitata_XYLR_agitata_c upper bound + 10 agitata_rxn01048_agitata_c0_agitata_c upper bound + 10 agitata_LCADi_agitata_c upper bound + 10 agitata_rxn01056_agitata_c0_agitata_c lower bound + 10 agitata_rxn01056_agitata_c0_agitata_c upper bound + 10 agitata_THRS_agitata_c lower bound + 10 agitata_THRS_agitata_c upper bound + 10 agitata_rxn01075_agitata_c0_agitata_c lower bound + 10 agitata_rxn01075_agitata_c0_agitata_c upper bound + 10 agitata_PGK_agitata_c lower bound + 10 agitata_PGK_agitata_c upper bound + 10 agitata_rxn01104_agitata_c0_agitata_c upper bound + 10 agitata_PGM_agitata_c lower bound + 10 agitata_PGM_agitata_c upper bound + 10 agitata_RPE_agitata_c lower bound + 10 agitata_RPE_agitata_c upper bound + 10 agitata_A5PISO_agitata_c lower bound + 10 agitata_A5PISO_agitata_c upper bound + 10 agitata_ATDAMh_agitata_c lower bound + 10 agitata_ATDAMh_agitata_c upper bound + 10 agitata_rxn01136_agitata_c0_agitata_c lower bound + 10 agitata_rxn01136_agitata_c0_agitata_c upper bound + 10 agitata_ADA_agitata_c upper bound + 10 agitata_PUNP1_agitata_c lower bound + 10 agitata_PUNP1_agitata_c upper bound + 10 agitata_NTD5_agitata_c upper bound + 10 agitata_TMDPP_agitata_c lower bound + 10 agitata_TMDPP_agitata_c upper bound + 10 agitata_rxn01153_agitata_c0_agitata_c upper bound + 10 agitata_rxn01169_agitata_c0_agitata_c upper bound + 10 agitata__3HPPD_agitata_c lower bound + 10 agitata__3HPPD_agitata_c upper bound + 10 agitata_rxn01200_agitata_c0_agitata_c lower bound + 10 agitata_rxn01200_agitata_c0_agitata_c upper bound + 10 agitata_OIVD1m_agitata_c upper bound + 10 agitata_rxn01210_agitata_c0_agitata_c upper bound + 10 agitata_MTHFC_agitata_c lower bound + 10 agitata_MTHFC_agitata_c upper bound + 10 agitata_DMATT_agitata_c lower bound + 10 agitata_DMATT_agitata_c upper bound + 10 agitata_CYTK2_agitata_c lower bound + 10 agitata_CYTK2_agitata_c upper bound + 10 agitata_NDP6_agitata_c upper bound + 10 agitata_DCTPDPm_agitata_c upper bound + 10 agitata_LCYSTCBOXL_agitata_c upper bound + 10 agitata_GCC2cm_agitata_c lower bound + 10 agitata_GCC2cm_agitata_c upper bound + 10 agitata_rxn01242_agitata_c0_agitata_c upper bound + 10 agitata_rxn01243_agitata_c0_agitata_c upper bound + 10 agitata_CHORS_agitata_c upper bound + 10 agitata_CHORM_agitata_c upper bound + 10 agitata_ADCS_agitata_c lower bound + 10 agitata_ADCS_agitata_c upper bound + 10 agitata_PPND_agitata_c upper bound + 10 agitata_rxn01270_agitata_c0_agitata_c lower bound + 10 agitata_rxn01270_agitata_c0_agitata_c upper bound + 10 agitata_LCADi_D_agitata_c upper bound + 10 agitata_GLYOX_agitata_c upper bound + 10 agitata_HOXPRm_agitata_c lower bound + 10 agitata_HOXPRm_agitata_c upper bound + 10 agitata_GLYALDDr_agitata_c upper bound + 10 agitata_rxn01290_agitata_c0_agitata_c lower bound + 10 agitata_rxn01290_agitata_c0_agitata_c upper bound + 10 agitata_XAO2_agitata_c upper bound + 10 agitata_HSK_agitata_c upper bound + 10 agitata_HSDH_agitata_c lower bound + 10 agitata_HSDH_agitata_c upper bound + 10 agitata_HSST_agitata_c upper bound + 10 agitata_rxn01305_agitata_c0_agitata_c lower bound + 10 agitata_rxn01305_agitata_c0_agitata_c upper bound + 10 agitata_rxn01310_agitata_c0_agitata_c lower bound + 10 agitata_rxn01310_agitata_c0_agitata_c upper bound + 10 agitata_MPPM_agitata_c lower bound + 10 agitata_MPPM_agitata_c upper bound + 10 agitata_E4PD_agitata_c lower bound + 10 agitata_E4PD_agitata_c upper bound + 10 agitata_DDPA_agitata_c upper bound + 10 agitata_rxn01333_agitata_c0_agitata_c lower bound + 10 agitata_rxn01333_agitata_c0_agitata_c upper bound + 10 agitata_FBA3_agitata_c lower bound + 10 agitata_FBA3_agitata_c upper bound + 10 agitata_PFK_3_agitata_c upper bound + 10 agitata_rxn01346_agitata_c0_agitata_c upper bound + 10 agitata_rxn01347_agitata_c0_agitata_c upper bound + 10 agitata_rxn01348_agitata_c0_agitata_c upper bound + 10 agitata_NTPP1_agitata_c upper bound + 10 agitata_ATDGDm_agitata_c lower bound + 10 agitata_ATDGDm_agitata_c upper bound + 10 agitata_AGPOP_agitata_c lower bound + 10 agitata_PPCOAC_agitata_c upper bound + 10 agitata_PUNP5_agitata_c lower bound + 10 agitata_PUNP5_agitata_c upper bound + 10 agitata_ORPT_agitata_c lower bound + 10 agitata_PYNP2r_agitata_c lower bound + 10 agitata_PYNP2r_agitata_c upper bound + 10 agitata_r0422_agitata_c lower bound + 10 agitata_r0422_agitata_c upper bound + 10 agitata_ACONTb_agitata_c lower bound + 10 agitata_ACONTb_agitata_c upper bound + 10 agitata_APAPTm_agitata_c lower bound + 10 agitata_APAPTm_agitata_c upper bound + 10 agitata__2OXOADOXm_agitata_c upper bound + 10 agitata_rxn01419_agitata_c0_agitata_c upper bound + 10 agitata_OXAGm_agitata_c upper bound + 10 agitata_rxn01424_agitata_c0_agitata_c upper bound + 10 agitata_rxn01434_agitata_c0_agitata_c upper bound + 10 agitata_HEX10_agitata_c upper bound + 10 agitata_r0363_agitata_c upper bound + 10 agitata_r0364_agitata_c upper bound + 10 agitata_NTD8_agitata_c upper bound + 10 agitata_PUNP4_agitata_c lower bound + 10 agitata_PUNP4_agitata_c upper bound + 10 agitata_HACD1_agitata_c upper bound + 10 agitata_rxn01453_agitata_c0_agitata_c lower bound + 10 agitata_AABHH_agitata_c lower bound + 10 agitata_AABHH_agitata_c upper bound + 10 agitata_DHORTS_agitata_c lower bound + 10 agitata_DHORTS_agitata_c upper bound + 10 agitata_FPPSh_agitata_c upper bound + 10 agitata_r0480_agitata_c lower bound + 10 agitata_r0480_agitata_c upper bound + 10 agitata_ACGAM6PS_agitata_c upper bound + 10 agitata_PGAMT_agitata_c lower bound + 10 agitata_PGAMT_agitata_c upper bound + 10 agitata_rxn01496_agitata_c0_agitata_c lower bound + 10 agitata_rxn01496_agitata_c0_agitata_c upper bound + 10 agitata_rxn01503_agitata_c0_agitata_c lower bound + 10 agitata_rxn01503_agitata_c0_agitata_c upper bound + 10 agitata_rxn01504_agitata_c0_agitata_c lower bound + 10 agitata_rxn01504_agitata_c0_agitata_c upper bound + 10 agitata_rxn01505_agitata_c0_agitata_c lower bound + 10 agitata_rxn01505_agitata_c0_agitata_c upper bound + 10 agitata_NTD6_agitata_c upper bound + 10 agitata_DGK1_agitata_c lower bound + 10 agitata_DGK1_agitata_c upper bound + 10 agitata_NDPK4_agitata_c lower bound + 10 agitata_NDPK4_agitata_c upper bound + 10 agitata_DTMPK_agitata_c lower bound + 10 agitata_DTMPK_agitata_c upper bound + 10 agitata_URIDK2m_agitata_c lower bound + 10 agitata_URIDK2m_agitata_c upper bound + 10 agitata_DUTPDP_agitata_c upper bound + 10 agitata_TMDS_agitata_c upper bound + 10 agitata_NTD1_agitata_c upper bound + 10 agitata_RADH_agitata_c lower bound + 10 agitata_RADH_agitata_c upper bound + 10 agitata_RDH1_agitata_c lower bound + 10 agitata_RDH1_agitata_c upper bound + 10 agitata_rxn01539_agitata_c0_agitata_c lower bound + 10 agitata_XPPT_agitata_c lower bound + 10 agitata_PUNP3_agitata_c lower bound + 10 agitata_PUNP3_agitata_c upper bound + 10 agitata_Q23DO_agitata_c lower bound + 10 agitata_Q23DO_agitata_c upper bound + 10 agitata_BCTA_agitata_c lower bound + 10 agitata_BCTA_agitata_c upper bound + 10 agitata_DHFOR_agitata_c upper bound + 10 agitata_rxn01603_agitata_c0_agitata_c upper bound + 10 agitata_rxn01615_agitata_c0_agitata_c lower bound + 10 agitata_rxn01615_agitata_c0_agitata_c upper bound + 10 agitata_FCLPA_agitata_c lower bound + 10 agitata_FCLPA_agitata_c upper bound + 10 agitata_G1SAT_agitata_c lower bound + 10 agitata_G1SAT_agitata_c upper bound + 10 agitata_APTNAT_agitata_c lower bound + 10 agitata_APTNAT_agitata_c upper bound + 10 agitata_ORNTAC_agitata_c upper bound + 10 agitata_ASAD_agitata_c lower bound + 10 agitata_ASAD_agitata_c upper bound + 10 agitata_rxn01644_agitata_c0_agitata_c upper bound + 10 agitata_PNP_agitata_c upper bound + 10 agitata_NP1_agitata_c upper bound + 10 agitata_PYNP1_agitata_c lower bound + 10 agitata_PYNP1_agitata_c upper bound + 10 agitata_PUNP7_agitata_c upper bound + 10 agitata_FOMETRi_agitata_c lower bound + 10 agitata_FOMETRi_agitata_c upper bound + 10 agitata_FTCL_agitata_c upper bound + 10 agitata_rxn01666_agitata_c0_agitata_c upper bound + 10 agitata_rxn01667_agitata_c0_agitata_c lower bound + 10 agitata_NMNHYD_agitata_c upper bound + 10 agitata_DCTPD_agitata_c upper bound + 10 agitata_NDPK7_agitata_c lower bound + 10 agitata_NDPK7_agitata_c upper bound + 10 agitata_G1PTT_agitata_c lower bound + 10 agitata_G1PTT_agitata_c upper bound + 10 agitata_NTP8_agitata_c upper bound + 10 agitata_NDPK6_agitata_c lower bound + 10 agitata_NDPK6_agitata_c upper bound + 10 agitata_G3PL_agitata_c lower bound + 10 agitata_G3PL_agitata_c upper bound + 10 agitata_PUNP8_agitata_c lower bound + 10 agitata_PUNP8_agitata_c upper bound + 10 agitata_ALCD3_agitata_c lower bound + 10 agitata_ALCD3_agitata_c upper bound + 10 agitata_OXPTNDH_agitata_c lower bound + 10 agitata_OXPTNDH_agitata_c upper bound + 10 agitata_ITCOALm_agitata_c lower bound + 10 agitata_ITCOALm_agitata_c upper bound + 10 agitata_ITCOAL1m_agitata_c lower bound + 10 agitata_ITCOAL1m_agitata_c upper bound + 10 agitata_rxn01733_agitata_c0_agitata_c lower bound + 10 agitata_rxn01733_agitata_c0_agitata_c upper bound + 10 agitata_rxn01734_agitata_c0_agitata_c lower bound + 10 agitata_rxn01734_agitata_c0_agitata_c upper bound + 10 agitata_CTINBL_agitata_c lower bound + 10 agitata_CTINBL_agitata_c upper bound + 10 agitata_SHKK_agitata_c upper bound + 10 agitata_SHK3Dr_agitata_c lower bound + 10 agitata_SHK3Dr_agitata_c upper bound + 10 agitata_rxn01741_agitata_c0_agitata_c lower bound + 10 agitata_rxn01741_agitata_c0_agitata_c upper bound + 10 agitata_rxn01745_agitata_c0_agitata_c lower bound + 10 agitata_rxn01745_agitata_c0_agitata_c upper bound + 10 agitata_AATC_agitata_c lower bound + 10 agitata_AATC_agitata_c upper bound + 10 agitata_PANTS_agitata_c upper bound + 10 agitata_DURIPP_agitata_c lower bound + 10 agitata_DURIPP_agitata_c upper bound + 10 agitata_GLUTCOADHc upper bound + 10 agitata_rxn01816_agitata_c0_agitata_c lower bound + 10 agitata_rxn01816_agitata_c0_agitata_c upper bound + 10 agitata_LALDD2_agitata_c lower bound + 10 agitata_LALDD2_agitata_c upper bound + 10 agitata_AACTOOR_agitata_c upper bound + 10 agitata_GLYOX_1_agitata_c lower bound + 10 agitata_GLYOX_1_agitata_c upper bound + 10 agitata_ALCD22_L_agitata_c lower bound + 10 agitata_ALCD22_L_agitata_c upper bound + 10 agitata_ALDD19xr_agitata_c upper bound + 10 agitata_AMID2_agitata_c upper bound + 10 agitata_ABUTD_agitata_c upper bound + 10 agitata_DADA_agitata_c upper bound + 10 agitata_PUNP2_agitata_c lower bound + 10 agitata_PUNP2_agitata_c upper bound + 10 agitata_BETALDHy_agitata_c upper bound + 10 agitata_FBA2_agitata_c lower bound + 10 agitata_FBA2_agitata_c upper bound + 10 agitata_PDHbr_agitata_c lower bound + 10 agitata_PDHbr_agitata_c upper bound + 10 agitata_rxn01872_agitata_c0_agitata_c lower bound + 10 agitata_rxn01872_agitata_c0_agitata_c upper bound + 10 agitata_rxn01873_agitata_c0_agitata_c lower bound + 10